EMBL GEMs Peptoniphilus grossensis 35 6 1: Aromatic Compounds Degradation, B Ketoadipate pathway
Organism: Peptoniphilus grossensis 35 6 1
5 reactions and 2 genes.
The model file names no subsystems; reactions are grouped by the subsystem or pathway that their identifiers have in BiGG, VMH, KEGG or MetaCyc, so a group may be only a fragment of its pathway.

1. Catechol 1,2-dioxygenase;, EC 1.13.11.1
   O2 + Catechol => 2 H+ + Cis,cis-Muconate  (cytosol)

2. Muconate cycloisomerase, EC 5.5.1.1
   H+ + Cis,cis-Muconate <=> Mucolactone  (cytosol)
   Genes: WP_075659600.1

3. Mucolactone isomerase, EC 5.3.3.4
   Mucolactone <=> 5-Oxo-4,5-dihydrofuran-2-acetate  (cytosol)

4. 3-oxoadipate enol-lactone hydrolase, EC 3.1.1.24
   H2O + 5-Oxo-4,5-dihydrofuran-2-acetate => H+ + 3-Oxoadipate  (cytosol)
   Genes: WP_075659662.1

5. 3-oxoadipate CoA-transferase, EC 2.8.3.6
   Succinyl-CoA + 3-Oxoadipate => 3-Oxoadipyl-CoA + Succinate  (cytosol)

Genes: WP_075659600.1, WP_075659662.1